# Metabolic pathways - Pseudomonas aeruginosa YL84 (part 3 of 10)
KEGG pathway paeg01100
Organism: Pseudomonas aeruginosa YL84 (Prokaryotes > Bacteria > other Gammaproteobacteria > Pseudomonas)
The steps and any description are KEGG's general ones. This genome's genes are matched to them by orthology.

[Methylcitrate cycle (module M00982, complete in this genome)]
Alternative to steps 2-3: 2-Methylcitrate <=> (Z)-But-2-ene-1,2,3-tricarboxylate. 2-Methylcitrate <=> (Z)-But-2-ene-1,2,3-tricarboxylate + H2O (R04424, EC 4.2.1.79). Catalysed by 2-methylcitrate dehydratase: prpD (AI22_11470).
4. (Z)-But-2-ene-1,2,3-tricarboxylate <=> (2S,3R)-3-Hydroxybutane-1,2,3-tricarboxylate. (2S,3R)-3-Hydroxybutane-1,2,3-tricarboxylate <=> (Z)-But-2-ene-1,2,3-tricarboxylate + H2O (R04425, EC 4.2.1.99). Catalysed by aconitate hydratase 2 / 2-methylisocitrate dehydratase: AI22_16925; aconitate hydratase A / 2-methylisocitrate dehydratase: AI22_15775.
5. (2S,3R)-3-Hydroxybutane-1,2,3-tricarboxylate <=> Succinate. (2S,3R)-3-Hydroxybutane-1,2,3-tricarboxylate <=> Pyruvate + Succinate (R00409, EC 4.1.3.30). Catalysed by isocitrate/methylisocitrate lyase: AI22_21475; methylisocitrate lyase: prpB (AI22_11490).
6. Succinate <=> Fumarate. Reaction R02164 (sdhA, sdhB, AI22_15875, AI22_15880), as in step 8 of module M00009.
7. Fumarate <=> (S)-Malate. Reaction R01082 (AI22_10500, AI22_09800, fumC), as in step 9 of module M00009.
8. (S)-Malate <=> Oxaloacetate. Reaction R00361 (AI22_08890, AI22_25840), as in step 10 of module M00009.

[Deoxyribonucleotide biosynthesis, ADP/GDP/CDP/UDP => dATP/dGTP/dCTP/dUTP (module M00053, complete in this genome)]
1. ADP <=> dADP. dADP + Thioredoxin disulfide + H2O <=> Thioredoxin + ADP (R02017, EC 1.17.4.1). Catalysed by ribonucleoside-diphosphate reductase alpha chain: AI22_04310, AI22_13840; ribonucleoside-diphosphate reductase beta chain: AI22_13835.
2. dADP <=> dATP. ATP + dADP <=> ADP + dATP (R01137, EC 2.7.4.6). Catalysed by nucleoside-diphosphate kinase: AI22_27575.
3. New starting compound: GDP <=> dGDP. dGDP + Thioredoxin disulfide + H2O <=> GDP + Thioredoxin (R02019, EC 1.17.4.1). Catalysed by ribonucleoside-diphosphate reductase alpha chain: AI22_04310, AI22_13840; ribonucleoside-diphosphate reductase beta chain: AI22_13835.
4. dGDP <=> dGTP. ATP + dGDP <=> ADP + dGTP (R01857, EC 2.7.4.6). Catalysed by nucleoside-diphosphate kinase: AI22_27575.
5. New starting compound: CDP <=> dCDP. dCDP + Thioredoxin disulfide + H2O <=> Thioredoxin + CDP (R02024, EC 1.17.4.1). Catalysed by ribonucleoside-diphosphate reductase alpha chain: AI22_04310, AI22_13840; ribonucleoside-diphosphate reductase beta chain: AI22_13835.
6. dCDP <=> dCTP. ATP + dCDP <=> ADP + dCTP (R02326, EC 2.7.4.6). Catalysed by nucleoside-diphosphate kinase: AI22_27575.
7. New starting compound: UDP <=> dUDP. dUDP + Thioredoxin disulfide + H2O <=> Thioredoxin + UDP (R02018, EC 1.17.4.1). Catalysed by ribonucleoside-diphosphate reductase alpha chain: AI22_04310, AI22_13840; ribonucleoside-diphosphate reductase beta chain: AI22_13835.
8. dUDP <=> dUTP. ATP + dUDP <=> ADP + dUTP (R02331, EC 2.7.4.6). Catalysed by nucleoside-diphosphate kinase: AI22_27575.

[Gluconeogenesis, oxaloacetate => fructose-6P (module M00003, complete in this genome)]
1. Oxaloacetate <=> Phosphoenolpyruvate. ATP + Oxaloacetate <=> ADP + Phosphoenolpyruvate + CO2 (R00341, EC 4.1.1.49). Catalysed by phosphoenolpyruvate carboxykinase (ATP): AI22_05895.
2. Phosphoenolpyruvate <=> 2-Phospho-D-glycerate. 2-Phospho-D-glycerate <=> Phosphoenolpyruvate + H2O (R00658, EC 4.2.1.11). Catalysed by enolase 1/2/3: eno (AI22_26670).
3. 2-Phospho-D-glycerate <=> 3-Phospho-D-glycerate (R01518, EC 5.4.2.12). Catalysed by 2,3-bisphosphoglycerate-independent phosphoglycerate mutase: AI22_06230.
4. 3-Phospho-D-glycerate <=> 3-Phospho-D-glyceroyl phosphate. ATP + 3-Phospho-D-glycerate <=> ADP + 3-Phospho-D-glyceroyl phosphate (R01512, EC 2.7.2.3). Catalysed by phosphoglycerate kinase: AI22_01110.
5. 3-Phospho-D-glyceroyl phosphate <=> D-Glyceraldehyde 3-phosphate. D-Glyceraldehyde 3-phosphate + Orthophosphate + NAD+ <=> 3-Phospho-D-glyceroyl phosphate + NADH + H+ (R01061, EC 1.2.1.12). Catalysed by glyceraldehyde 3-phosphate dehydrogenase (phosphorylating): AI22_23485, gapA (AI22_24475).
6. D-Glyceraldehyde 3-phosphate <=> Glycerone phosphate (R01015, EC 5.3.1.1). Catalysed by triosephosphate isomerase (TIM): AI22_08180.
7. Glycerone phosphate + D-Glyceraldehyde 3-phosphate <=> D-Fructose 1,6-bisphosphate. D-Fructose 1,6-bisphosphate <=> Glycerone phosphate + D-Glyceraldehyde 3-phosphate (R01068, EC 4.1.2.13). Catalysed by fructose-bisphosphate aldolase, class II: AI22_01095.
8. D-Fructose 1,6-bisphosphate <=> D-Fructose 6-phosphate. D-Fructose 1,6-bisphosphate + H2O <=> D-Fructose 6-phosphate + Orthophosphate (R00762, EC 3.1.3.11). Catalysed by fructose-1,6-bisphosphatase I: AI22_06335.

[Benzoate degradation, benzoate => catechol / methylbenzoate => methylcatechol (module M00551, complete in this genome)]
1. Benzoate <=> (1R,6S)-1,6-Dihydroxycyclohexa-2,4-diene-1-carboxylate. Benzoate + NADH + H+ + Oxygen <=> (1R,6S)-1,6-Dihydroxycyclohexa-2,4-diene-1-carboxylate + NAD+ (R05621, EC 1.14.12.10). Catalysed by benzoate/toluate 1,2-dioxygenase subunit alpha: AI22_20865; benzoate/toluate 1,2-dioxygenase subunit beta: AI22_20860; benzoate/toluate 1,2-dioxygenase reductase component: AI22_20855.
2. (1R,6S)-1,6-Dihydroxycyclohexa-2,4-diene-1-carboxylate <=> Catechol. (1R,6S)-1,6-Dihydroxycyclohexa-2,4-diene-1-carboxylate + NAD+ <=> Catechol + NADH + CO2 + H+ (R00813, EC 1.3.1.25). Catalysed by dihydroxycyclohexadiene carboxylate dehydrogenase: benD (AI22_20850).
3. New starting compound: Toluate <=> cis-1,2-Dihydroxy-4-methylcyclohexa-3,5-diene-1-carboxylate. Toluate + Oxygen + NADH + H+ <=> cis-1,2-Dihydroxy-4-methylcyclohexa-3,5-diene-1-carboxylate + NAD+ (R05290, EC 1.14.12.-). Catalysed by benzoate/toluate 1,2-dioxygenase subunit alpha: AI22_20865; benzoate/toluate 1,2-dioxygenase subunit beta: AI22_20860; benzoate/toluate 1,2-dioxygenase reductase component: AI22_20855.
4. cis-1,2-Dihydroxy-4-methylcyclohexa-3,5-diene-1-carboxylate <=> 4-Methylcatechol. cis-1,2-Dihydroxy-4-methylcyclohexa-3,5-diene-1-carboxylate + NAD+ <=> 4-Methylcatechol + CO2 + NADH + H+ (R05292, EC 1.3.1.67). Catalysed by dihydroxycyclohexadiene carboxylate dehydrogenase: benD.
5. New starting compound: o-Toluate <=> 1,2-Dihydroxy-6-methylcyclohexa-3,5-dienecarboxylate. o-Toluate + Oxygen + NADH + H+ <=> 1,2-Dihydroxy-6-methylcyclohexa-3,5-dienecarboxylate + NAD+ (R05428, EC 1.14.12.-). Catalysed by benzoate/toluate 1,2-dioxygenase subunit alpha: AI22_20865; benzoate/toluate 1,2-dioxygenase subunit beta: AI22_20860; benzoate/toluate 1,2-dioxygenase reductase component: AI22_20855.
6. 1,2-Dihydroxy-6-methylcyclohexa-3,5-dienecarboxylate <=> 2,3-Dihydroxytoluene. 1,2-Dihydroxy-6-methylcyclohexa-3,5-dienecarboxylate + NAD+ <=> 2,3-Dihydroxytoluene + NADH + CO2 + H+ (R05314, EC 1.3.1.68). Catalysed by dihydroxycyclohexadiene carboxylate dehydrogenase: benD.
7. New starting compound: m-Methylbenzoate <=> 1,6-Dihydroxy-5-methylcyclohexa-2,4-dienecarboxylate. m-Methylbenzoate + NADH + Oxygen + H+ <=> 1,6-Dihydroxy-5-methylcyclohexa-2,4-dienecarboxylate + NAD+ (R05665, EC 1.14.12.-). Catalysed by benzoate/toluate 1,2-dioxygenase subunit alpha: AI22_20865; benzoate/toluate 1,2-dioxygenase subunit beta: AI22_20860; benzoate/toluate 1,2-dioxygenase reductase component: AI22_20855.
8. 1,6-Dihydroxy-5-methylcyclohexa-2,4-dienecarboxylate <=> 2,3-Dihydroxytoluene. 1,6-Dihydroxy-5-methylcyclohexa-2,4-dienecarboxylate + NAD+ <=> 2,3-Dihydroxytoluene + CO2 + NADH + H+ (R05309, EC 1.3.1.-). Catalysed by dihydroxycyclohexadiene carboxylate dehydrogenase: benD.

[Siroheme biosynthesis, glutamyl-tRNA => siroheme (module M00846, complete in this genome)]
1. L-Glutamyl-tRNA(Glu) <=> (S)-4-Amino-5-oxopentanoate. Reaction R04109 (AI22_08760), as in step 2 of module M00121.
2. (S)-4-Amino-5-oxopentanoate <=> 5-Aminolevulinate. Reaction R02272 (AI22_04175, AI22_28675, AI22_29225), as in step 3 of module M00121.
3. 5-Aminolevulinate <=> Porphobilinogen. Reaction R00036 (AI22_05635), as in step 4 of module M00121.
4. Porphobilinogen <=> Hydroxymethylbilane. Reaction R00084 (AI22_05540), as in step 5 of module M00121.
5. Hydroxymethylbilane <=> Uroporphyrinogen III. Reaction R03165 (AI22_05545), as in step 6 of module M00121.
6. Uroporphyrinogen III <=> Precorrin 2. 2 S-Adenosyl-L-methionine + Uroporphyrinogen III <=> 2 S-Adenosyl-L-homocysteine + Precorrin 2 (R03194, EC 2.1.1.107). Catalysed by uroporphyrin-III C-methyltransferase / precorrin-2 dehydrogenase / sirohydrochlorin ferrochelatase: AI22_21360; uroporphyrin-III C-methyltransferase: AI22_01330, AI22_16880; uroporphyrin-III C-methyltransferase: AI22_05550.
7. Precorrin 2 <=> Sirohydrochlorin. Precorrin 2 + NAD+ <=> Sirohydrochlorin + NADH + H+ (R03947, EC 1.3.1.76). Catalysed by uroporphyrin-III C-methyltransferase / precorrin-2 dehydrogenase / sirohydrochlorin ferrochelatase: AI22_21360.
8. Sirohydrochlorin <=> Siroheme. Siroheme + 2 H+ <=> Fe2+ + Sirohydrochlorin (R02864, EC 4.99.1.4). Catalysed by uroporphyrin-III C-methyltransferase / precorrin-2 dehydrogenase / sirohydrochlorin ferrochelatase: AI22_21360.

[Pyocyanine biosynthesis, chorismate => pyocyanine (module M00835, complete in this genome)]
1. Chorismate <=> 2-Amino-2-deoxyisochorismate. 2-Amino-2-deoxyisochorismate + L-Glutamate <=> Chorismate + L-Glutamine (R08956, EC 2.6.1.86). Catalysed by 2-amino-4-deoxychorismate synthase: AI22_00160, AI22_17565.
2. 2-Amino-2-deoxyisochorismate <=> (5S,6S)-6-Amino-5-hydroxycyclohexa-1,3-diene-1-carboxylate. 2-Amino-2-deoxyisochorismate + H2O <=> (5S,6S)-6-Amino-5-hydroxycyclohexa-1,3-diene-1-carboxylate + Pyruvate (R11463, EC 3.3.2.15). Catalysed by trans-2,3-dihydro-3-hydroxyanthranilic acid synthase: AI22_00155, AI22_17560.
3. (5S,6S)-6-Amino-5-hydroxycyclohexa-1,3-diene-1-carboxylate <=> (1R,6S)-6-Amino-5-oxocyclohex-2-ene-1-carboxylate (R09707, EC 5.3.3.17). Catalysed by trans-2,3-dihydro-3-hydroxyanthranilate isomerase: AI22_00165, AI22_08355, AI22_17570.
4. (1R,6S)-6-Amino-5-oxocyclohex-2-ene-1-carboxylate <=> (1R,5aS,6R)-4a-Hydroxy-1,4,4a,5,5a,6,9,10a-octahydrophenazine-1,6-dicarboxylate. 2 (1R,6S)-6-Amino-5-oxocyclohex-2-ene-1-carboxylate <=> (1R,5aS,6R)-4a-Hydroxy-1,4,4a,5,5a,6,9,10a-octahydrophenazine-1,6-dicarboxylate + H2O (R11568). Catalysed by phenazine biosynthesis protein: AI22_00140, AI22_00145, AI22_17545, AI22_17550.
5. (1R,5aS,6R)-4a-Hydroxy-1,4,4a,5,5a,6,9,10a-octahydrophenazine-1,6-dicarboxylate <=> (1R,6R)-1,4,5,5a,6,9-Hexahydrophenazine-1,6-dicarboxylate. (1R,5aS,6R)-4a-Hydroxy-1,4,4a,5,5a,6,9,10a-octahydrophenazine-1,6-dicarboxylate <=> (1R,6R)-1,4,5,5a,6,9-Hexahydrophenazine-1,6-dicarboxylate + H2O (R11569). Catalysed by phenazine biosynthesis protein: AI22_00140, AI22_00145, AI22_17545, AI22_17550.
6. (1R,6R)-1,4,5,5a,6,9-Hexahydrophenazine-1,6-dicarboxylate <=> (1R,10aS)-1,4,10,10a-Tetrahydrophenazine-1-carboxylate. (1R,6R)-1,4,5,5a,6,9-Hexahydrophenazine-1,6-dicarboxylate + Oxygen <=> (1R,10aS)-1,4,10,10a-Tetrahydrophenazine-1-carboxylate + Hydrogen peroxide + CO2 (R11570). Non-enzymatic.
7. (1R,10aS)-1,4,10,10a-Tetrahydrophenazine-1-carboxylate <=> (10aS)-10,10a-Dihydrophenazine-1-carboxylate. (1R,10aS)-1,4,10,10a-Tetrahydrophenazine-1-carboxylate + Oxygen <=> (10aS)-10,10a-Dihydrophenazine-1-carboxylate + Hydrogen peroxide (R11491, EC 1.10.3.16). Catalysed by dihydrophenazinedicarboxylate synthase: AI22_00170, AI22_17575.
8. (10aS)-10,10a-Dihydrophenazine-1-carboxylate <=> 5,10-Dihydrophenazine-1-carboxylate (R11576). Non-enzymatic.
9. 5,10-Dihydrophenazine-1-carboxylate <=> Phenazine-1-carboxylate. 5,10-Dihydrophenazine-1-carboxylate + Oxygen <=> Phenazine-1-carboxylate + Hydrogen peroxide (R11577). Non-enzymatic.
10. Phenazine-1-carboxylate <=> 5-Methylphenazine-1-carboxylate. S-Adenosyl-L-methionine + Phenazine-1-carboxylate + H+ <=> S-Adenosyl-L-homocysteine + 5-Methylphenazine-1-carboxylate (R11533, EC 2.1.1.327). Catalysed by phenazine-1-carboxylate N-methyltransferase: AI22_00135.
11. 5-Methylphenazine-1-carboxylate <=> Pyocyanine. 5-Methylphenazine-1-carboxylate + NADH + Oxygen <=> Pyocyanine + NAD+ + CO2 + H2O (R11346, EC 1.14.13.218). Catalysed by 5-methylphenazine-1-carboxylate 1-monooxygenase: AI22_00175.

[Ubiquinone biosynthesis, O2-independent, prokaryotes, chorismate (+ polyprenyl-PP) => ubiquinol (module M00989, complete in this genome)]
1. Chorismate <=> 4-Hydroxybenzoate. Reaction R01302 (AI22_05050), as in step 1 of module M00117.
2. 4-Hydroxybenzoate + all-trans-Polyprenyl diphosphate <=> 4-Hydroxy-3-polyprenylbenzoate. Reaction R05000 (ubiA), as in step 2 of module M00117.
3. 4-Hydroxy-3-polyprenylbenzoate <=> 2-Polyprenylphenol. Reaction R04985 (AI22_05665, AI22_28880), as in step 3 of module M00117.
4. 2-Polyprenylphenol <=> 2-Polyprenyl-6-hydroxyphenol. 2-Polyprenylphenol + Prephenate + Acceptor <=> 2-Polyprenyl-6-hydroxyphenol + Phenylpyruvate + CO2 + Reduced acceptor (R13439, EC 1.97.1.15). Catalysed by 2-(all-trans-polyprenyl)phenol 6-hydroxylase (prephenate) UbiU: AI22_28350; 2-(all-trans-polyprenyl)phenol 6-hydroxylase (prephenate) UbiV: AI22_28345.
5. 2-Polyprenyl-6-hydroxyphenol <=> 2-Polyprenyl-6-methoxyphenol. Reaction R08769 (AI22_13495, AI22_24350), as in step 5 of module M00117.
6. 2-Polyprenyl-6-methoxyphenol <=> 2-Methoxy-6-all-trans-polyprenyl-1,4-benzoquinol. 2-Polyprenyl-6-methoxyphenol + Prephenate + Acceptor <=> 2-Methoxy-6-all-trans-polyprenyl-1,4-benzoquinol + Phenylpyruvate + CO2 + Reduced acceptor (R13440, EC 1.97.1.15). Catalysed by 2-(all-trans-polyprenyl)phenol 6-hydroxylase (prephenate) UbiU: AI22_28350; 2-(all-trans-polyprenyl)phenol 6-hydroxylase (prephenate) UbiV: AI22_28345.
7. 2-Methoxy-6-all-trans-polyprenyl-1,4-benzoquinol <=> 5-Methoxy-2-methyl-3-(all-trans-polyprenyl)benzene-1,4-diol. Reaction R09737 (ubiE), as in step 7 of module M00117.
8. 5-Methoxy-2-methyl-3-(all-trans-polyprenyl)benzene-1,4-diol <=> 3-Demethylubiquinol. 5-Methoxy-2-methyl-3-(all-trans-polyprenyl)benzene-1,4-diol + Prephenate + Acceptor <=> 3-Demethylubiquinol + Phenylpyruvate + CO2 + Reduced acceptor (R13441, EC 1.97.1.15). Catalysed by 2-(all-trans-polyprenyl)phenol 6-hydroxylase (prephenate) UbiU: AI22_28350; 2-(all-trans-polyprenyl)phenol 6-hydroxylase (prephenate) UbiV: AI22_28345.
9. 3-Demethylubiquinol <=> Ubiquinol. Reaction R12657 (AI22_13495, AI22_24350), as in step 9 of module M00117.

[PreQ1 biosynthesis, GTP => 7-Aminomethyl-7-deazaguanine (module M00988, complete in this genome)]
1. GTP <=> Formamidopyrimidine nucleoside triphosphate. Reaction R00428 (AI22_16345, AI22_25765, AI22_04095), as in step 1 of module M00126.
2. Formamidopyrimidine nucleoside triphosphate <=> 2,5-Diaminopyrimidine nucleoside triphosphate. Reaction R05046 (AI22_16345, AI22_25765, AI22_04095), as in step 2 of module M00126.
3. 2,5-Diaminopyrimidine nucleoside triphosphate <=> 2,5-Diamino-6-(5'-triphosphoryl-3',4'-trihydroxy-2'-oxopentyl)-amino-4-oxopyrimidine. Reaction R05048 (AI22_16345, AI22_25765, AI22_04095), as in step 3 of module M00126.
4. 2,5-Diamino-6-(5'-triphosphoryl-3',4'-trihydroxy-2'-oxopentyl)-amino-4-oxopyrimidine <=> 7,8-Dihydroneopterin 3'-triphosphate. Reaction R04639 (AI22_16345, AI22_25765, AI22_04095), as in step 4 of module M00126.
5. 7,8-Dihydroneopterin 3'-triphosphate <=> 6-Carboxy-5,6,7,8-tetrahydropterin. 7,8-Dihydroneopterin 3'-triphosphate + H2O <=> 6-Carboxy-5,6,7,8-tetrahydropterin + Acetaldehyde + Triphosphate (R09959, EC 4.1.2.50). Catalysed by 6-pyruvoyltetrahydropterin/6-carboxytetrahydropterin synthase: AI22_21640.
6. 6-Carboxy-5,6,7,8-tetrahydropterin <=> 7-Carboxy-7-carbaguanine. 6-Carboxy-5,6,7,8-tetrahydropterin <=> 7-Carboxy-7-carbaguanine + Ammonia (R10002, EC 4.3.99.3). Catalysed by 7-carboxy-7-deazaguanine synthase: AI22_12405.
7. 7-Carboxy-7-carbaguanine <=> 7-Cyano-7-carbaguanine. 2 ATP + Ammonia + 7-Carboxy-7-carbaguanine <=> 2 AMP + 2 Diphosphate + 7-Cyano-7-carbaguanine (R09978, EC 6.3.4.20). Catalysed by 7-cyano-7-deazaguanine synthase: AI22_12410.
8. 7-Cyano-7-carbaguanine <=> 7-Aminomethyl-7-carbaguanine. 7-Aminomethyl-7-carbaguanine + 2 NADP+ <=> 7-Cyano-7-carbaguanine + 2 NADPH + 2 H+ (R07605, EC 1.7.1.13). Catalysed by 7-cyano-7-deazaguanine reductase: queF (AI22_22430).

[Shikimate pathway, phosphoenolpyruvate + erythrose-4P => chorismate (module M00022, complete in this genome)]
1. Phosphoenolpyruvate + D-Erythrose 4-phosphate <=> 2-Dehydro-3-deoxy-D-arabino-heptonate 7-phosphate. Phosphoenolpyruvate + D-Erythrose 4-phosphate + H2O <=> 2-Dehydro-3-deoxy-D-arabino-heptonate 7-phosphate + Orthophosphate (R01826, EC 2.5.1.54). Catalysed by 3-deoxy-7-phosphoheptulonate synthase: AI22_00150, AI22_16735, AI22_17555, AI22_22670, AI22_23185.
2. 2-Dehydro-3-deoxy-D-arabino-heptonate 7-phosphate <=> 3-Dehydroquinate. 2-Dehydro-3-deoxy-D-arabino-heptonate 7-phosphate <=> 3-Dehydroquinate + Orthophosphate (R03083, EC 4.2.3.4). Catalysed by 3-dehydroquinate synthase: AI22_06685.
3. 3-Dehydroquinate <=> 3-Dehydroshikimate. 3-Dehydroquinate <=> 3-Dehydroshikimate + H2O (R03084, EC 4.2.1.10). Catalysed by 3-dehydroquinate dehydratase II: AI22_02685, AI22_07665.
4. 3-Dehydroshikimate <=> Shikimate. Shikimate + NADP+ <=> 3-Dehydroshikimate + NADPH + H+ (R02413, EC 1.1.1.25). Catalysed by shikimate dehydrogenase: aroE (AI22_03785).
5. Shikimate <=> Shikimate 3-phosphate. ATP + Shikimate <=> ADP + Shikimate 3-phosphate (R02412, EC 2.7.1.71). Catalysed by shikimate kinase: aroK (AI22_06680).
6. Shikimate 3-phosphate <=> 5-O-(1-Carboxyvinyl)-3-phosphoshikimate. Phosphoenolpyruvate + Shikimate 3-phosphate <=> Orthophosphate + 5-O-(1-Carboxyvinyl)-3-phosphoshikimate (R03460, EC 2.5.1.19). Catalysed by cyclohexadieny/prephenate dehydrogenase / 3-phosphoshikimate 1-carboxyvinyltransferase: AI22_24315.
7. 5-O-(1-Carboxyvinyl)-3-phosphoshikimate <=> Chorismate. 5-O-(1-Carboxyvinyl)-3-phosphoshikimate <=> Chorismate + Orthophosphate (R01714, EC 4.2.3.5). Catalysed by chorismate synthase: AI22_16380.

[Pyridoxal phosphate biosynthesis, erythrose-4P => pyridoxal-P (module M00124, complete in this genome)]
1. D-Erythrose 4-phosphate <=> 4-Phospho-D-erythronate. D-Erythrose 4-phosphate + NAD+ + H2O <=> 4-Phospho-D-erythronate + NADH + H+ (R01825, EC 1.2.1.72). Catalysed by D-erythrose 4-phosphate dehydrogenase: gapA (AI22_01115).
2. 4-Phospho-D-erythronate <=> 2-Oxo-3-hydroxy-4-phosphobutanoate. 4-Phospho-D-erythronate + NAD+ <=> 2-Oxo-3-hydroxy-4-phosphobutanoate + NADH + H+ (R04210, EC 1.1.1.290). Catalysed by erythronate-4-phosphate dehydrogenase: AI22_15550.
3. 2-Oxo-3-hydroxy-4-phosphobutanoate <=> O-Phospho-4-hydroxy-L-threonine. O-Phospho-4-hydroxy-L-threonine + 2-Oxoglutarate <=> 2-Oxo-3-hydroxy-4-phosphobutanoate + L-Glutamate (R05085, EC 2.6.1.52). Catalysed by phosphoserine aminotransferase: AI22_24330.
4. O-Phospho-4-hydroxy-L-threonine <=> 2-Amino-3-oxo-4-phosphonooxybutyrate. O-Phospho-4-hydroxy-L-threonine + NAD+ <=> 2-Amino-3-oxo-4-phosphonooxybutyrate + NADH + H+ (R05681, EC 1.1.1.262). Catalysed by 4-hydroxythreonine-4-phosphate dehydrogenase: pdxA (AI22_00900), AI22_19115.
5. 2-Amino-3-oxo-4-phosphonooxybutyrate <=> 3-Amino-2-oxopropyl phosphate. 2-Amino-3-oxo-4-phosphonooxybutyrate <=> 3-Amino-2-oxopropyl phosphate + CO2 (R07406, EC 1.1.1.262). Catalysed by 4-hydroxythreonine-4-phosphate dehydrogenase: pdxA, AI22_19115.
6. 3-Amino-2-oxopropyl phosphate <=> Pyridoxine phosphate. 3-Amino-2-oxopropyl phosphate + 1-Deoxy-D-xylulose 5-phosphate <=> Pyridoxine phosphate + Orthophosphate + 2 H2O (R05838, EC 2.6.99.2). Catalysed by pyridoxine 5-phosphate synthase: AI22_11365.
7. Pyridoxine phosphate <=> Pyridoxal phosphate. Pyridoxine phosphate + Oxygen <=> Hydrogen peroxide + Pyridoxal phosphate (R00278, EC 1.4.3.5). Catalysed by pyridoxamine 5'-phosphate oxidase: AI22_13235.

[Betaine degradation, bacteria, betaine => pyruvate (module M00975, complete in this genome)]
1. Betaine <=> N,N-Dimethylglycine. Betaine + NADH + H+ + Oxygen <=> N,N-Dimethylglycine + NAD+ + Formaldehyde + H2O (R13016, EC 1.14.13.251). Catalysed by glycine betaine monooxygenase A: AI22_04755; glycine betaine monooxygenase B: AI22_04750.
2. N,N-Dimethylglycine <=> Sarcosine. N,N-Dimethylglycine + 2 Oxidized ferredoxin + H2O <=> Sarcosine + Formaldehyde + 2 Reduced ferredoxin + 2 H+ (R13028, EC 1.5.7.3). Catalysed by N,N-dimethylglycine/sarcosine dehydrogenase: AI22_04820; N,N-dimethylglycine/sarcosine dehydrogenase ferredoxin subunit: AI22_04815; N,N-dimethylglycine/sarcosine catabolism electron transfer flavoprotein subunit alpha: AI22_04810; N,N-dimethylglycine/sarcosine catabolism electron transfer flavoprotein subunit beta: AI22_04805.
3. Sarcosine <=> Glycine. Sarcosine + H2O + Oxygen <=> Glycine + Formaldehyde + Hydrogen peroxide (R00610, EC 1.5.3.1). Catalysed by sarcosine oxidase, subunit alpha: AI22_04715; sarcosine oxidase, subunit beta: AI22_04725; sarcosine oxidase, subunit delta: AI22_04720; sarcosine oxidase, subunit gamma: AI22_04710. Alternatively: Sarcosine + Tetrahydrofolate + Oxygen <=> Glycine + 5,10-Methylenetetrahydrofolate + Hydrogen peroxide (R12967, EC 1.5.3.24). Catalysed by sarcosine oxidase, subunit alpha: AI22_04715; sarcosine oxidase, subunit beta: AI22_04725; sarcosine oxidase, subunit delta: AI22_04720; sarcosine oxidase, subunit gamma: AI22_04710. Alternatively: Sarcosine + 2 Oxidized ferredoxin + H2O <=> Glycine + Formaldehyde + 2 Reduced ferredoxin + 2 H+ (R13029, EC 1.5.7.3). Catalysed by N,N-dimethylglycine/sarcosine dehydrogenase: AI22_04820; N,N-dimethylglycine/sarcosine dehydrogenase ferredoxin subunit: AI22_04815; N,N-dimethylglycine/sarcosine catabolism electron transfer flavoprotein subunit alpha: AI22_04810; N,N-dimethylglycine/sarcosine catabolism electron transfer flavoprotein subunit beta: AI22_04805.
4. Glycine <=> L-Serine. 5,10-Methylenetetrahydrofolate + Glycine + H2O <=> Tetrahydrofolate + L-Serine (R00945, EC 2.1.2.1). Catalysed by glycine hydroxymethyltransferase: glyA (AI22_04730), glyA (AI22_09100), glyA (AI22_20515).
5. L-Serine <=> Pyruvate. L-Serine <=> Pyruvate + Ammonia (R00220, EC 4.3.1.17, 4.3.1.19). Catalysed by L-serine dehydratase: AI22_04915, AI22_20510; threonine dehydratase: AI22_02230, AI22_11750, AI22_15325.

[UDP-MurNAc biosynthesis, Fru-6P => UDP-MurNAc (module M00995, complete in this genome)]
1. D-Fructose 6-phosphate <=> D-Glucosamine 6-phosphate. L-Glutamine + D-Fructose 6-phosphate <=> L-Glutamate + D-Glucosamine 6-phosphate (R00768, EC 2.6.1.16). Catalysed by glutamine---fructose-6-phosphate transaminase (isomerizing): AI22_04010, AI22_27300.
2. D-Glucosamine 6-phosphate <=> alpha-D-Glucosamine 1-phosphate. alpha-D-Glucosamine 1-phosphate <=> D-Glucosamine 6-phosphate (R02060, EC 5.4.2.10). Catalysed by phosphoglucosamine mutase: glmM (AI22_08175).
3. alpha-D-Glucosamine 1-phosphate <=> N-Acetyl-alpha-D-glucosamine 1-phosphate. Acetyl-CoA + alpha-D-Glucosamine 1-phosphate <=> CoA + N-Acetyl-alpha-D-glucosamine 1-phosphate (R05332, EC 2.3.1.157). Catalysed by bifunctional UDP-N-acetylglucosamine pyrophosphorylase / glucosamine-1-phosphate N-acetyltransferase: glmU (AI22_03995).
4. N-Acetyl-alpha-D-glucosamine 1-phosphate <=> UDP-N-acetyl-alpha-D-glucosamine. UTP + N-Acetyl-alpha-D-glucosamine 1-phosphate <=> Diphosphate + UDP-N-acetyl-alpha-D-glucosamine (R00416, EC 2.7.7.23). Catalysed by bifunctional UDP-N-acetylglucosamine pyrophosphorylase / glucosamine-1-phosphate N-acetyltransferase: glmU.
5. UDP-N-acetyl-alpha-D-glucosamine <=> UDP-N-acetyl-3-(1-carboxyvinyl)-D-glucosamine. Phosphoenolpyruvate + UDP-N-acetyl-alpha-D-glucosamine <=> UDP-N-acetyl-3-(1-carboxyvinyl)-D-glucosamine + Orthophosphate (R00660, EC 2.5.1.7). Catalysed by UDP-N-acetylglucosamine 1-carboxyvinyltransferase: AI22_09900.
6. UDP-N-acetyl-3-(1-carboxyvinyl)-D-glucosamine <=> UDP-N-acetylmuramate. UDP-N-acetylmuramate + NAD+ <=> UDP-N-acetyl-3-(1-carboxyvinyl)-D-glucosamine + NADH + H+ (R03191, EC 1.3.1.98). Catalysed by UDP-N-acetylmuramate dehydrogenase: AI22_23360. Alternatively: UDP-N-acetylmuramate + NADP+ <=> UDP-N-acetyl-3-(1-carboxyvinyl)-D-glucosamine + NADPH + H+ (R03192, EC 1.3.1.98). Catalysed by UDP-N-acetylmuramate dehydrogenase: AI22_23360.

[Tryptophan biosynthesis, chorismate => tryptophan (module M00023, complete in this genome)]
1. Chorismate <=> Anthranilate. Chorismate + Ammonia <=> Anthranilate + Pyruvate + H2O (R00985, EC 4.1.3.27). Catalysed by anthranilate synthase component I: AI22_00820, AI22_12975; anthranilate synthase component II: AI22_00635, AI22_12980. Alternatively: Chorismate + L-Glutamine <=> Anthranilate + Pyruvate + L-Glutamate (R00986, EC 4.1.3.27). Catalysed by anthranilate synthase component I: AI22_00820, AI22_12975; anthranilate synthase component II: AI22_00635, AI22_12980.
2. Anthranilate <=> N-(5-Phospho-D-ribosyl)anthranilate. N-(5-Phospho-D-ribosyl)anthranilate + Diphosphate <=> Anthranilate + 5-Phospho-alpha-D-ribose 1-diphosphate (R01073, EC 2.4.2.18). Catalysed by anthranilate phosphoribosyltransferase: trpD (AI22_00630).
3. N-(5-Phospho-D-ribosyl)anthranilate <=> 1-(2-Carboxyphenylamino)-1-deoxy-D-ribulose 5-phosphate (R03509, EC 5.3.1.24). Catalysed by phosphoribosylanthranilate isomerase: AI22_24065.
4. 1-(2-Carboxyphenylamino)-1-deoxy-D-ribulose 5-phosphate <=> Indoleglycerol phosphate. 1-(2-Carboxyphenylamino)-1-deoxy-D-ribulose 5-phosphate <=> Indoleglycerol phosphate + CO2 + H2O (R03508, EC 4.1.1.48). Catalysed by indole-3-glycerol phosphate synthase: trpC (AI22_00625).
5. Indoleglycerol phosphate <=> L-Tryptophan. L-Serine + Indoleglycerol phosphate <=> L-Tryptophan + D-Glyceraldehyde 3-phosphate + H2O (R02722, EC 4.2.1.20). Catalysed by tryptophan synthase alpha chain: trpA (AI22_03730); tryptophan synthase beta chain: AI22_03725.

[Ornithine biosynthesis, glutamate => ornithine (module M00028, complete in this genome)]
1. L-Glutamate <=> N-Acetyl-L-glutamate. Acetyl-CoA + L-Glutamate <=> CoA + N-Acetyl-L-glutamate (R00259, EC 2.3.1.1). Catalysed by glutamate N-acetyltransferase / amino-acid N-acetyltransferase: argJ (AI22_10145); amino-acid N-acetyltransferase: AI22_05835; N-acetylglutamate synthase: AI22_09470.
2. N-Acetyl-L-glutamate <=> N-Acetyl-L-glutamate 5-phosphate. ATP + N-Acetyl-L-glutamate <=> ADP + N-Acetyl-L-glutamate 5-phosphate (R02649, EC 2.7.2.8). Catalysed by acetylglutamate kinase: AI22_05220.
3. N-Acetyl-L-glutamate 5-phosphate <=> N-Acetyl-L-glutamate 5-semialdehyde. N-Acetyl-L-glutamate 5-semialdehyde + Orthophosphate + NADP+ <=> N-Acetyl-L-glutamate 5-phosphate + NADPH + H+ (R03443, EC 1.2.1.38). Catalysed by N-acetyl-gamma-glutamyl-phosphate reductase: argC (AI22_00570).
4. N-Acetyl-L-glutamate 5-semialdehyde <=> N-Acetylornithine. N-Acetylornithine + 2-Oxoglutarate <=> N-Acetyl-L-glutamate 5-semialdehyde + L-Glutamate (R02283, EC 2.6.1.11). Catalysed by acetylornithine/N-succinyldiaminopimelate aminotransferase: argD.
5. N-Acetylornithine <=> L-Ornithine. N-Acetylornithine + H2O <=> Acetate + L-Ornithine (R00669, EC 3.5.1.16). Catalysed by acetylornithine deacetylase: AI22_04860, AI22_05825. Alternatively: N-Acetylornithine + L-Glutamate <=> L-Ornithine + N-Acetyl-L-glutamate (R02282, EC 2.3.1.35). Catalysed by glutamate N-acetyltransferase / amino-acid N-acetyltransferase: argJ.

[Pyrimidine degradation, uracil => beta-alanine, thymine => 3-aminoisobutanoate (module M00046, complete in this genome)]
1. Uracil <=> 5,6-Dihydrouracil. 5,6-Dihydrouracil + NAD+ <=> Uracil + NADH + H+ (R00977, EC 1.3.1.1). Catalysed by dihydropyrimidine dehydrogenase (NAD+) subunit PreT: AI22_01670; dihydropyrimidine dehydrogenase (NAD+) subunit PreA: AI22_01675.
2. 5,6-Dihydrouracil <=> 3-Ureidopropionate. 5,6-Dihydrouracil + H2O <=> 3-Ureidopropionate (R02269, EC 3.5.2.2). Catalysed by dihydropyrimidinase: AI22_01665.
3. 3-Ureidopropionate <=> beta-Alanine. 3-Ureidopropionate + H2O <=> beta-Alanine + CO2 + Ammonia (R00905, EC 3.5.1.6). Catalysed by beta-ureidopropionase / N-carbamoyl-L-amino-acid hydrolase: AI22_01655.
4. New starting compound: Thymine <=> (R)-5,6-Dihydrothymine. (R)-5,6-Dihydrothymine + NAD+ <=> Thymine + NADH + H+ (R11026, EC 1.3.1.1). Catalysed by dihydropyrimidine dehydrogenase (NAD+) subunit PreT: AI22_01670; dihydropyrimidine dehydrogenase (NAD+) subunit PreA: AI22_01675.
5. (R)-5,6-Dihydrothymine <=> (R)-3-Ureidoisobutyrate. (R)-5,6-Dihydrothymine + H2O <=> (R)-3-Ureidoisobutyrate (R03055, EC 3.5.2.2). Catalysed by dihydropyrimidinase: AI22_01665.
6. (R)-3-Ureidoisobutyrate <=> (R)-3-Amino-2-methylpropanoate. (R)-3-Ureidoisobutyrate + H2O <=> (R)-3-Amino-2-methylpropanoate + CO2 + Ammonia (R04666, EC 3.5.1.6). Catalysed by beta-ureidopropionase / N-carbamoyl-L-amino-acid hydrolase: AI22_01655.

[Histidine degradation, histidine => N-formiminoglutamate => glutamate (module M00045, complete in this genome)]
1. L-Histidine <=> Urocanate. L-Histidine <=> Urocanate + Ammonia (R01168, EC 4.3.1.3). Catalysed by histidine ammonia-lyase: AI22_06395, AI22_06420.
2. Urocanate <=> 4-Imidazolone-5-propanoate. 4-Imidazolone-5-propanoate <=> Urocanate + H2O (R02914, EC 4.2.1.49). Catalysed by urocanate hydratase: AI22_06385.
3. 4-Imidazolone-5-propanoate <=> N-Formimino-L-glutamate. 4-Imidazolone-5-propanoate + H2O <=> N-Formimino-L-glutamate (R02288, EC 3.5.2.7). Catalysed by imidazolonepropionase: AI22_06425.
4. N-Formimino-L-glutamate <=> N-Formyl-L-glutamate. N-Formimino-L-glutamate + H2O <=> N-Formyl-L-glutamate + Ammonia (R02286, EC 3.5.3.13). Catalysed by formimidoylglutamate deiminase: AI22_06355.
5. N-Formyl-L-glutamate <=> L-Glutamate. N-Formyl-L-glutamate + H2O <=> Formate + L-Glutamate (R00525, EC 3.5.1.68). Catalysed by N-formylglutamate deformylase: AI22_06430.
Alternative to steps 4-5: N-Formimino-L-glutamate <=> L-Glutamate. N-Formimino-L-glutamate + H2O <=> L-Glutamate + Formamide (R02285, EC 3.5.3.8). Catalysed by formiminoglutamase: AI22_24370.

[Threonine biosynthesis, aspartate => homoserine => threonine (module M00018, complete in this genome)]
1. L-Aspartate <=> 4-Phospho-L-aspartate. Reaction R00480 (AI22_12020), as in step 1 of module M00016.
2. 4-Phospho-L-aspartate <=> L-Aspartate 4-semialdehyde. Reaction R02291 (AI22_24085), as in step 2 of module M00016.
3. L-Aspartate 4-semialdehyde <=> L-Homoserine. L-Homoserine + NAD+ <=> L-Aspartate 4-semialdehyde + NADH + H+ (R01773, EC 1.1.1.3). Catalysed by homoserine dehydrogenase: AI22_27185. Alternatively: L-Homoserine + NADP+ <=> L-Aspartate 4-semialdehyde + NADPH + H+ (R01775, EC 1.1.1.3). Catalysed by homoserine dehydrogenase: AI22_27185.
4. L-Homoserine <=> O-Phospho-L-homoserine. ATP + L-Homoserine <=> ADP + O-Phospho-L-homoserine (R01771, EC 2.7.1.39). Catalysed by phosphoserine / homoserine phosphotransferase: thrH (AI22_16775); homoserine kinase type II: AI22_04320.
5. O-Phospho-L-homoserine <=> L-Threonine. O-Phospho-L-homoserine + H2O <=> L-Threonine + Orthophosphate (R01466, EC 4.2.3.1). Catalysed by threonine synthase: AI22_27180.
